Vitamin B2 metabolism in Escherichia coli 88 1467
Subsystem of AGORA2 Escherichia coli 88 1467, a genome-scale metabolic model of Escherichia coli 88 1467, version 2.01. It holds 15 reactions and 20 genes.

- D-ribulose 5-phosphate(2-) => 3,4-dihydroxy-2-butanone 4-phosphate + Formate + H+ in the cytosol. 3,4-Dihydroxy-2-butanone-4-phosphate synthase (EC 4.1.99.12), encoded by 1005396.3.3931_6.peg.
- 4-(1-D-Ribitylamino)-5-aminouracil + 3,4-dihydroxy-2-butanone 4-phosphate => 6,7-Dimethyl-8-(1-D-ribityl)lumazine + 2 H2O + phosphate in the cytosol. riboflavin synthase (EC 2.5.1.9), encoded by 1005396.3.696_8.peg.
- 2 6,7-Dimethyl-8-(1-D-ribityl)lumazine => 4-(1-D-Ribitylamino)-5-aminouracil + Riboflavin in the cytosol. riboflavin synthase (EC 2.5.1.9), encoded by 1005396.3.2298_10.peg.
- ATP + Riboflavin => ADP + FMN + H+ in the cytosol. Riboflavin Kinase (EC 2.7.1.26), encoded by 1005396.3.234_19_17.peg.
- FMN + H2O => phosphate + Riboflavin in the cytosol. Acid Phosphatase (FMN) (EC 3.1.3.2), encoded by WP_000114286.1 or WP_000985542.1.
- ATP + FMN + H+ => FAD + Diphosphate in the cytosol. FMN Adenylyltransferase (EC 2.7.7.2), encoded by 1005396.3.234_19_17.peg.
- FMN + H+ + NADH => Reduced FMN + NAD+ in the cytosol. FMN reductase (EC 1.5.1.29), encoded by BD99_RS18980 or WP_001028095.1.
- 2,5-Diamino-6-(ribosylamino)-4-(3H)-pyrimidinone 5-phosphate + H2O + H+ => 5-Amino-6-(5-phosphoribosylamino)uracil + Ammonium in the cytosol. diaminohydroxyphosphoribosylaminopryrimidine deaminase (25drapp) (EC 3.5.4.26), encoded by 1005396.3.695_2_5.peg.
- 5-Amino-6-(5-phosphoribosylamino)uracil + H+ + NADPH => 5-Amino-6-(5-phosphoribitylamino)uracil + NADP+ in the cytosol. 5-amino-6-(5-phosphoribosylamino)uracil reductase (EC 1.1.1.193), encoded by 1005396.3.695_2_5.peg.
- 5-Amino-6-(5-phosphoribitylamino)uracil + H2O => 4-(1-D-Ribitylamino)-5-aminouracil + phosphate in the cytosol. pyrimidine phosphatase (EC 3.1.3.-), encoded by WP_001302045.1.
- 4 Fe2+ + 4 H+ + O2 => 4 Fe3+ + 2 H2O in the cytosol. Ferroxidase (EC 1.16.3.1), encoded by BD99_RS19590.
- GTP + 3 H2O => 2,5-Diamino-6-hydroxy-4-(5-phosphoribosylamino)-pyrimidine + Formate + 2 H+ + Diphosphate in the cytosol. GTP cyclohydrolase II (EC 3.5.4.25), encoded by 1005396.3.1900.peg.
- 2,5-Diamino-6-hydroxy-4-(5-phosphoribosylamino)-pyrimidine + H2O + H+ => 5-Amino-6-(5-phosphoribosylamino)uracil + Ammonium in the cytosol. diaminohydroxyphosphoribosylaminopyrimidine deaminase (EC 3.5.4.26), encoded by (BD99_RS21715 and BD99_RS21715) or (WP_010917852.1 or BD99_RS07460).
- ATP + GTP => AMP + Guanosine 3-diphosphate 5-triphosphate + H+ in the cytosol. GTP diphosphokinase (EC 2.7.6.5), encoded by BD99_RS07980 or BD99_RS03750 or WP_000226815.1.
- H2O + NMN => phosphate + N-Ribosylnicotinamide in the cytosol. 5-Nucleotidase (dTMP) (EC 3.1.3.35, 3.1.3.5, 3.1.3.89), encoded by BD99_RS21395 or BD99_RS01525.

Genes: WP_000114286.1, WP_000985542.1, 1005396.3.695_2_5.peg, 1005396.3.3931_6.peg, BD99_RS21715, WP_010917852.1, BD99_RS07460, BD99_RS19590, 1005396.3.234_19_17.peg, BD99_RS18980, WP_001028095.1, 1005396.3.1900.peg, BD99_RS07980, BD99_RS03750, WP_000226815.1, BD99_RS21395, BD99_RS01525, WP_001302045.1, 1005396.3.696_8.peg, 1005396.3.2298_10.peg